One subsystem of TBhypo3219 (celawson87/reverseEcology), a genome-scale metabolic model of an organism or community that the file does not name: 10 reactions and 7 genes.
The model file names no subsystems; reactions are grouped by the subsystem or pathway that their identifiers have in BiGG, VMH, KEGG or MetaCyc, so a group may be only a fragment of its pathway.

reaction | equation | compartment | EC | gene rule | PMID
phosphopantothenate-cysteine ligase | CTP + L-Cysteine + 4-phosphopantothenate → PPi + CMP + (R)-4'-Phosphopantothenoyl-L-cysteine | cytosol | 6.3.2.5 | TBhypo3219_CDS_2141 | -
N-[(R)-4'-Phosphopantothenoyl]-L-cysteine carboxy-lyase | H+ + (R)-4'-Phosphopantothenoyl-L-cysteine → CO2 + Phosphopantetheine | cytosol | 4.1.1.36 | TBhypo3219_CDS_2141 and TBhypo3219_CDS_2141 | -
ATP:pantetheine-4'-phosphate adenylyltransferase | ATP + Phosphopantetheine ⇌ PPi + Dephospho-CoA | cytosol | 2.7.7.3 | TBhypo3219_CDS_2425 | -
ATP:dephospho-CoA 3'-phosphotransferase | ATP + Dephospho-CoA → ADP + CoA | cytosol | 2.7.1.24 | TBhypo3219_CDS_2093 | -
CoA:apo-[acyl-carrier-protein] pantetheinephosphotransferase | CoA + apo-ACP ⇌ Adenosine 3-5-bisphosphate + ACP | cytosol | 2.7.8.-, 2.7.8.7 | TBhypo3219_CDS_2494 | -
2,3-Dihydroxy-3-methylbutanoate:NADP+ oxidoreductase (isomerizing) | NADPH + H+ + ALCTT ⇌ NADP + 2,3-Dihydroxy-isovalerate | cytosol | 1.1.1.86 | TBhypo3219_CDS_1759 | -
2,3-Dihydroxy-3-methylbutanoate hydro-lyase | 2,3-Dihydroxy-isovalerate → H2O + 3-Methyl-2-oxobutanoate | cytosol | 4.2.1.9 | TBhypo3219_CDS_1756 | -
5,10-Methylenetetrahydrofolate:3-methyl-2-oxobutanoate | H2O + 3-Methyl-2-oxobutanoate + 5-10-Methylenetetrahydrofolate ⇌ Tetrahydrofolate + 2-Dehydropantoate | cytosol | 2.1.2.11 | TBhypo3219_CDS_1893 | -
Pantoate NADP 2 oxidoreductase | NADP + Pantoate ⇌ NADPH + H+ + 2-Dehydropantoate | cytosol | 1.1.1.169 | TBhypo3219_CDS_1759 | -
4 Phosphopantothenate L cysteine ligase | ATP + L-Cysteine + 4-phosphopantothenate → PPi + AMP + (R)-4'-Phosphopantothenoyl-L-cysteine | cytosol | 6.3.2.5, 6.3.2.51 | TBhypo3219_CDS_2141 | -

Genes: TBhypo3219_CDS_2093, TBhypo3219_CDS_2141, TBhypo3219_CDS_1756, TBhypo3219_CDS_2494, TBhypo3219_CDS_1759, TBhypo3219_CDS_1893, TBhypo3219_CDS_2425

Subsystem: Pantothenate and CoA biosynthesis